L-arginine biosynthesis III (via N-acetyl-L-citrulline) in an organism or community that the file does not name
Subsystem of output_orthofinder_from_HS (PaulineGHG/aucomana), a genome-scale metabolic model of an organism or community that the file does not name. It holds 8 reactions and 10 genes.

reaction | equation | compartment | EC | gene rule | PMID
acetylornithine/succinyldiaminopimelate aminotransferase | 2-oxoglutarate + N-acetyl-L-ornithine <-> L-glutamate + N-acetyl-L-glutamate 5-semialdehyde | cytosol | - | LF82_0119 | -
N-acetyl-gamma-glutamyl-phosphate reductase | N-acetyl-L-glutamate 5-semialdehyde + NADP+ + phosphate <-> H+ + N-acetylglutamyl-phosphate + NADPH | cytosol | - | LF82_0118 | -
acetylglutamate kinase | N-acetyl-L-glutamate + ATP <-> N-acetylglutamyl-phosphate + ADP | cytosol | - | LF82_0117 | -
amino-acid N-acetyltransferase | L-glutamate + acetyl-CoA <-> H+ + N-acetyl-L-glutamate + CoA | cytosol | - | LF82_0116 | -
carbamoyl-phosphate synthase | 2 ATP + hydrogencarbonate + L-glutamine + H2O -> L-glutamate + carbamoyl phosphate + 2 ADP + phosphate + 2 H+ | cytosol | - | (LF82_0265) or (LF82_0266) | -
acetylornithine deacetylase | N-acetyl-L-citrulline + H2O -> L-citrulline + acetate | cytosol | - | LF82_0120 | -
argininosuccinate synthase | L-aspartate + ATP + L-citrulline -> H+ + L-arginino-succinate + diphosphate + AMP | cytosol | - | LF82_0121 | -
argininosuccinate lyase | L-arginino-succinate <-> fumarate + L-arginine | cytosol | - | (LF82_1239) or (LF82_0122) | -